One subsystem of Lahtvee2016 - Automatically generated model for S. cerevisiae - temp36_3 (BioModels MODEL1511100027), a genome-scale metabolic model of Saccharomyces cerevisiae: 10 reactions.

- alpha-D-ribose 1-phosphate <=> D-ribose 5-phosphate in the cytosol. Phosphoglucomutase-1 (EC 5.4.2.2), no gene assigned.
- D-ribulose 5-phosphate <=> D-ribose 5-phosphate in the cytosol. Ribose-5-phosphate isomerase (EC 5.3.1.6), no gene assigned.
- D-ribose 5-phosphate + D-xylulose 5-phosphate <=> D-glyceraldehyde 3-phosphate + sedoheptulose 7-phosphate in the cytosol. Transketolase 1 (EC 2.2.1.1), no gene assigned.
- D-glyceraldehyde 3-phosphate + sedoheptulose 7-phosphate <=> D-erythrose 4-phosphate + beta-D-fructofuranose 6-phosphate in the cytosol. Transaldolase (EC 2.2.1.2), no gene assigned.
- D-erythrose 4-phosphate + D-xylulose 5-phosphate <=> D-glyceraldehyde 3-phosphate + beta-D-fructofuranose 6-phosphate in the cytosol. Transketolase 1 (EC 2.2.1.1), no gene assigned.
- D-glucose 1-phosphate <=> alpha-D-glucose 6-phosphate in the cytosol. Phosphoglucomutase-1 (EC 5.4.2.2), no gene assigned.
- 6-O-phosphono-D-glucono-1,5-lactone + H2O => 6-phospho-D-gluconate in the cytosol. Probable 6-phosphogluconolactonase 1 (EC 3.1.1.31), no gene assigned.
- NADP(+) + 6-phospho-D-gluconate => NADPH + D-ribulose 5-phosphate + CO2 in the cytosol. 6-phosphogluconate dehydrogenase, decarboxylating 1 (EC 1.1.1.44), no gene assigned.
- D-ribulose 5-phosphate <=> D-xylulose 5-phosphate in the cytosol. Ribulose-phosphate 3-epimerase (EC 5.1.3.1), no gene assigned.
- ATP + D-ribose => ADP + D-ribose 5-phosphate in the cytosol. Probable ribokinase (EC 2.7.1.15), no gene assigned.

Subsystem: Pentose phosphate pathway